One subsystem of 655813.19 (emmamglass/ProbioticsAndWomensHealth), a genome-scale metabolic model of Streptococcus oralis ATCC 35037: 5 reactions and 6 genes.
The model file names no subsystems; reactions are grouped by the subsystem or pathway that their identifiers have in BiGG, VMH, KEGG or MetaCyc, so a group may be only a fragment of its pathway.
Gene identifiers with a prefix, such as fnc:HMPREF0946_01282, appear to be sequence matches in KEGG and can belong to other species.

- H4MPT + L-Serine ⇌ 5,10-Methylenetetrahydromethanopterin + H2O + Glycine in the cytosol. 5,10-methylenetetrahydromethanopterin:glycine hydroxymethyltransferase (EC 2.1.2.-, 2.1.2.1), encoded by fnc:HMPREF0946_01282 or stv:V470_04875.
- S-Formylglutathione + H2O ⇌ Formate + GSH + H+ in the cytosol. S-FORMYLGLUTATHIONE-HYDROLASE-RXN (EC 3.1.2.12), encoded by pgi:PG_0425.
- 7,8-didemethyl-8-hydroxy-5-deazariboflavin + lactyl-(2)-diphospho-(5')-guanosine → 10-[(2S,3S,4R)-5-{[(1S)-1-carboxylatoethyl phosphonato]oxy}-2,3,4-trihydroxypentyl]-8-hydroxy- 2,4-dioxo-2H,3H,4H,10H-pyrimido[4,5-b]quinolin-3-ide + H+ + GMP in the cytosol. (2S)-Lactyl-2-Diphospho-5'-Guanosine:7,8-Didemethyl-8-Hydroxy-5-Deazariboflavin Lactylphosphotransferase (EC 2.7.8.28), encoded by gah:GAH_01892.
- ATP + D-fructose-6-phosphate ⇌ D-fructose-1,6-bisphosphate + ADP + H+ in the cytosol. Phosphofructokinase (EC 2.7.1.11), encoded by sor:SOR_1149.
- Glycerone-phosphate + Glyceraldehyde3-phosphate ⇌ D-fructose-1,6-bisphosphate in the cytosol. Fructose-Bisphosphate Aldolase, Putative (EC 4.1.2.13), encoded by sor:SOR_1434.

Subsystem: Methane metabolism